Glycerophospholipid metabolism in Escherichia coli 97 0007 (part 2 of 2)
Subsystem of AGORA2 Escherichia coli 97 0007, a genome-scale metabolic model of Escherichia coli 97 0007, version 2.01. It holds 204 reactions and 76 genes.

- CDP-1,2-dianteisoheptadecanoylglycerol (14-methyl-hexadecanoyl, anteiso-C17) + L-serine => CMP + H+ + Phosphatidylserine (14-methyl-hexadecanoyl, anteiso-C17) in the cytosol. anteisoheptadecanoyl-CDPdiacylglycerol-serine O-phosphatidyltransferase (EC 2.7.8.8), encoded by BD66_RS09510.
- H+ + Phosphatidylserine (14-methyl-hexadecanoyl, anteiso-C17) => CO2 + Phosphatidylethanolamine (14-methyl-hexadecanoyl, anteiso-C17) in the cytosol. anteisoheptadecanoyl-phosphatidylserine decarboxylase (EC 4.1.1.65), encoded by BD66_RS01370.
- Glycerol 3-phosphate + H+ + fa1coa,Iso-C14:0 CoA Isotetradecanoyl-CoA => 1-isotetradecanoyl-sn-glycerol 3-phosphate (12-methyl-tridecanoyl, iso-C14) + CoA in the cytosol. isotetradecanoyl-glycerol-3-phosphate O-acyltransferase (EC 2.3.1.15), encoded by (BD66_RS02040 or WP_001272796.1 or BD66_RS02035) or (BD66_RS07270 and BD66_RS16770).
- 1-isotetradecanoyl-sn-glycerol 3-phosphate (12-methyl-tridecanoyl, iso-C14) + fa1coa,Iso-C14:0 CoA Isotetradecanoyl-CoA => CoA + H+ + 1,2-diisotetradecanoyl-sn-glycerol 3-phosphate (12-methyl-tridecanoyl, iso-C14) in the cytosol. isotetradecanoyl-1-acylglycerol-3-phosphate O-acyltransferase (EC 2.3.1.51), encoded by BD66_RS07460 or WP_001302735.1 or WP_000965712.1.
- CTP + H+ + 1,2-diisotetradecanoyl-sn-glycerol 3-phosphate (12-methyl-tridecanoyl, iso-C14) => CDP-1,2-diisotetradecanoylglycerol (12-methyl-tridecanoyl, iso-C14) + Diphosphate in the cytosol. isotetradecanoyl-phosphatidate cytidylyltransferase (EC 2.7.7.41), encoded by WP_000890958.1 or WP_000922446.1 or BD66_RS22030 or BD66_RS15180.
- CDP-1,2-diisotetradecanoylglycerol (12-methyl-tridecanoyl, iso-C14) + Glycerol 3-phosphate => CMP + H+ + Phosphatidylglycerophosphate (12-methyltridecanoyl, iso-C14) in the cytosol. isotetradecanoyl-CDPdiacylglycerolsn-glycerol-3-phosphate 3-phosphatidyltransferase (EC 2.7.8.5), encoded by BD66_RS12890 or WP_001160187.1 or BD66_RS15185.
- H2O + Phosphatidylglycerophosphate (12-methyltridecanoyl, iso-C14) => Phosphatidylglycerol (12-methyltridecanoyl, iso-C14) + phosphate in the cytosol. isotetradecanoyl-Phosphatidylglycerophosphate phosphohydrolase (EC 3.1.3.27), encoded by (WP_000154043.1 or BD66_RS20725) or (WP_001256538.1 or BD66_RS15650).
- CDP-1,2-diisotetradecanoylglycerol (12-methyl-tridecanoyl, iso-C14) + L-serine => CMP + H+ + Phosphatidylserine (12-methyl-tridecanoyl, iso-C14) in the cytosol. isotetradecanoyl-CDPdiacylglycerol-serine O-phosphatidyltransferase (EC 2.7.8.8), encoded by BD66_RS09510.
- H+ + Phosphatidylserine (12-methyl-tridecanoyl, iso-C14) => CO2 + Phosphatidylethanolamine (12-methyl-tridecanoyl, iso-C14) in the cytosol. isotetradecanoyl-phosphatidylserine decarboxylase (EC 4.1.1.65), encoded by BD66_RS01370.
- Glycerol 3-phosphate + H+ + fa3coa,Iso-C15:0 CoA Isopentadecanoyl-CoA => 1-isopentadecanoyl-sn-glycerol 3-phosphate (13-methyl-tetradecanoyl, iso-C15) + CoA in the cytosol. isopentadecanoyl-glycerol-3-phosphate O-acyltransferase (EC 2.3.1.15), encoded by (BD66_RS02035 or WP_001272796.1 or BD66_RS02040) or (BD66_RS16770 and BD66_RS07270).
- 1-isopentadecanoyl-sn-glycerol 3-phosphate (13-methyl-tetradecanoyl, iso-C15) + fa3coa,Iso-C15:0 CoA Isopentadecanoyl-CoA => CoA + H+ + 1,2-diisopentadecanoyl-sn-glycerol 3-phosphate (13-methyl-tetradecanoyl, iso-C15) in the cytosol. isopentadecanoyl-1-acylglycerol-3-phosphate O-acyltransferase (EC 2.3.1.51), encoded by WP_000965712.1 or WP_001302735.1 or BD66_RS07460.
- CTP + H+ + 1,2-diisopentadecanoyl-sn-glycerol 3-phosphate (13-methyl-tetradecanoyl, iso-C15) => CDP-1,2-diisopentadecanoylglycerol (13-methyl-tetradecanoyl, iso-C15) + Diphosphate in the cytosol. isopentadecanoyl-phosphatidate cytidylyltransferase (EC 2.7.7.41), encoded by WP_000890958.1 or WP_000922446.1 or BD66_RS15180 or BD66_RS22030.
- CDP-1,2-diisopentadecanoylglycerol (13-methyl-tetradecanoyl, iso-C15) + Glycerol 3-phosphate => CMP + H+ + Phosphatidylglycerophosphate (13-methyltetradecanoyl, iso-C15) in the cytosol. isopentadecanoyl-CDPdiacylglycerolsn-glycerol-3-phosphate 3-phosphatidyltransferase (EC 2.7.8.5), encoded by BD66_RS15185 or WP_001160187.1 or BD66_RS12890.
- H2O + Phosphatidylglycerophosphate (13-methyltetradecanoyl, iso-C15) => Phosphatidylglycerol (13-methyltetradecanoyl, iso-C15) + phosphate in the cytosol. isopentadecanoyl-Phosphatidylglycerophosphate phosphohydrolase (EC 3.1.3.27), encoded by (WP_000154043.1 or BD66_RS20725) or (BD66_RS15650 or WP_001256538.1).
- CDP-1,2-diisopentadecanoylglycerol (13-methyl-tetradecanoyl, iso-C15) + L-serine => CMP + H+ + Phosphatidylserine (13-methyl-tetradecanoyl, iso-C15) in the cytosol. isopentadecanoyl-CDPdiacylglycerol-serine O-phosphatidyltransferase (EC 2.7.8.8), encoded by BD66_RS09510.
- H+ + Phosphatidylserine (13-methyl-tetradecanoyl, iso-C15) => CO2 + Phosphatidylethanolamine (13-methyl-tetradecanoyl, iso-C15) in the cytosol. isopentadecanoyl-phosphatidylserine decarboxylase (EC 4.1.1.65), encoded by BD66_RS01370.
- Glycerol 3-phosphate + H+ + fa6coa,Iso-C16:0 CoA Isohexadecanoyl-CoA => 1-isohexadecanoyl-sn-glycerol 3-phosphate (14-methyl-pentadecanoyl, iso-C16) + CoA in the cytosol. isohexadecanoyl-glycerol-3-phosphate O-acyltransferase (EC 2.3.1.15), encoded by (BD66_RS02040 or WP_001272796.1 or BD66_RS02035) or (BD66_RS16770 and BD66_RS07270).
- 1-isohexadecanoyl-sn-glycerol 3-phosphate (14-methyl-pentadecanoyl, iso-C16) + fa6coa,Iso-C16:0 CoA Isohexadecanoyl-CoA => CoA + H+ + 1,2-diisohexadecanoyl-sn-glycerol 3-phosphate (14-methyl-pentadecanoyl, iso-C16) in the cytosol. isohexadecanoyl-1-acylglycerol-3-phosphate O-acyltransferase (EC 2.3.1.51), encoded by WP_001302735.1 or BD66_RS07460 or WP_000965712.1.
- CTP + H+ + 1,2-diisohexadecanoyl-sn-glycerol 3-phosphate (14-methyl-pentadecanoyl, iso-C16) => CDP-1,2-diisohexadecanoylglycerol (14-methyl-pentadecanoyl, iso-C16) + Diphosphate in the cytosol. isohexadecanoyl-phosphatidate cytidylyltransferase (EC 2.7.7.41), encoded by BD66_RS15180 or WP_000922446.1 or BD66_RS22030 or WP_000890958.1.
- CDP-1,2-diisohexadecanoylglycerol (14-methyl-pentadecanoyl, iso-C16) + Glycerol 3-phosphate => CMP + H+ + Phosphatidylglycerophosphate (14-methylpentadecanoyl, iso-C16) in the cytosol. isohexadecanoyl-CDPdiacylglycerolsn-glycerol-3-phosphate 3-phosphatidyltransferase (EC 2.7.8.5), encoded by BD66_RS15185 or WP_001160187.1 or BD66_RS12890.
- H2O + Phosphatidylglycerophosphate (14-methylpentadecanoyl, iso-C16) => Phosphatidylglycerol (14-methylpentadecanoyl, iso-C16) + phosphate in the cytosol. isohexadecanoyl-Phosphatidylglycerophosphate phosphohydrolase (EC 3.1.3.27), encoded by (WP_000154043.1 or BD66_RS20725) or (BD66_RS15650 or WP_001256538.1).
- CDP-1,2-diisohexadecanoylglycerol (14-methyl-pentadecanoyl, iso-C16) + L-serine => CMP + H+ + Phosphatidylserine (14-methyl-pentadecanoyl, iso-C16) in the cytosol. isohexadecanoyl-CDPdiacylglycerol-serine O-phosphatidyltransferase (EC 2.7.8.8), encoded by BD66_RS09510.
- H+ + Phosphatidylserine (14-methyl-pentadecanoyl, iso-C16) => CO2 + Phosphatidylethanolamine (14-methyl-pentadecanoyl, iso-C16) in the cytosol. isohexadecanoyl-phosphatidylserine decarboxylase (EC 4.1.1.65), encoded by BD66_RS01370.
- Glycerol 3-phosphate + fa11coa, Iso-C17:0 CoA Isoheptadecanoyl-CoA => 1-isoheptadecanoyl-sn-glycerol 3-phosphate (15-methyl-hexadecanoyl, iso-C17) + CoA in the cytosol. isoheptadecanoyl-glycerol-3-phosphate O-acyltransferase (EC 2.3.1.15), encoded by (WP_001272796.1 or BD66_RS02035 or BD66_RS02040) or (BD66_RS07270 and BD66_RS16770).
- 1-isoheptadecanoyl-sn-glycerol 3-phosphate (15-methyl-hexadecanoyl, iso-C17) + fa11coa, Iso-C17:0 CoA Isoheptadecanoyl-CoA => CoA + 1,2-diisoheptadecanoyl-sn-glycerol 3-phosphate (15-methyl-hexadecanoyl, iso-C17) in the cytosol. isoheptadecanoyl-1-acylglycerol-3-phosphate O-acyltransferase (EC 2.3.1.51), encoded by BD66_RS07460 or WP_001302735.1 or WP_000965712.1.
- CTP + H+ + 1,2-diisoheptadecanoyl-sn-glycerol 3-phosphate (15-methyl-hexadecanoyl, iso-C17) => CDP-1,2-diisoheptadecanoylglycerol (15-methyl-hexadecanoyl, iso-C17) + Diphosphate in the cytosol. isoheptadecanoyl-phosphatidate cytidylyltransferase (EC 2.7.7.41), encoded by WP_000890958.1 or BD66_RS22030 or WP_000922446.1 or BD66_RS15180.
- CDP-1,2-diisoheptadecanoylglycerol (15-methyl-hexadecanoyl, iso-C17) + Glycerol 3-phosphate => CMP + H+ + Phosphatidylglycerophosphate (15-methyl-hexadecanoyl, iso-C17) in the cytosol. isoheptadecanoyl-CDPdiacylglycerolsn-glycerol-3-phosphate 3-phosphatidyltransferase (EC 2.7.8.5), encoded by BD66_RS15185 or BD66_RS12890 or WP_001160187.1.
- H2O + Phosphatidylglycerophosphate (15-methyl-hexadecanoyl, iso-C17) => Phosphatidylglycerol (15-methyl-hexadecanoyl, iso-C17) + phosphate in the cytosol. isoheptadecanoyl-Phosphatidylglycerophosphate phosphohydrolase (EC 3.1.3.27), encoded by (WP_000154043.1 or BD66_RS20725) or (BD66_RS15650 or WP_001256538.1).
- CDP-1,2-diisoheptadecanoylglycerol (15-methyl-hexadecanoyl, iso-C17) + L-serine => CMP + H+ + Phosphatidylserine (15-methyl-hexadecanoyl, iso-C17) in the cytosol. isoheptadecanoyl-CDPdiacylglycerol-serine O-phosphatidyltransferase (EC 2.7.8.8), encoded by BD66_RS09510.
- H+ + Phosphatidylserine (15-methyl-hexadecanoyl, iso-C17) => CO2 + Phosphatidylethanolamine (15-methyl-hexadecanoyl, iso-C17) in the cytosol. isoheptadecanoyl-phosphatidylserine decarboxylase (EC 4.1.1.65), encoded by BD66_RS01370.
- Glycerol 3-phosphate + NAD+ <=> Dihydroxyacetone phosphate + H+ + NADH in the cytosol. Glycerol-3-Phosphate Dehydrogenase (NAD) (EC 1.1.1.94), encoded by BD66_RS04305 or BD66_RS04305.
- Dihydroxyacetone phosphate + H2O => glycerone + phosphate in the cytosol. Alkaline Phosphatase (EC 3.1.3.1), encoded by (WP_001301493.1 or BD66_RS20920) or (WP_000985542.1 or WP_000114286.1).
- Acyl coenzyme A + Dihydroxyacetone phosphate <=> 1-acylglycerone 3-phosphate(2-) + CoA + H+ in the cytosol. Acyl-CoA:glycerone-phosphate O-acyltransferase, encoded by BD66_RS02225 or WP_001122786.1.
- Glycerol 3-phosphate + NADP+ => Dihydroxyacetone phosphate + H+ + NADPH in the cytosol. glycerol-3-phosphate dehydrogenase (NADP) (EC 1.1.1.94), encoded by BD66_RS04305 or BD66_RS04305.
- Glycerol 3-phosphate + Ubiquinone-8 => Dihydroxyacetone phosphate + Ubiquinol-8 in the cytosol. glycerol-3-phosphate dehydrogenase (ubiquinone-8) (EC 1.1.99.5), encoded by WP_000448121.1.
- Glycerol 3-phosphate + Menaquinone 8 => Dihydroxyacetone phosphate + Menaquinol 8 in the cytosol. glycerol-3-phosphate dehydrogenase (menaquinone-8) (EC 1.1.99.5), encoded by BD66_RS05590 or ((BD66_RS11245 or WP_001209872.1) and (WP_000857257.1 or BD66_RS11250)).
- 2-Demethylmenaquinone 8 + Glycerol 3-phosphate => 2-Demethylmenaquinol 8 + Dihydroxyacetone phosphate in the cytosol. glycerol-3-phosphate dehydrogenase (demethylmenaquinone-8) (EC 1.1.99.5), encoded by BD66_RS05590 or ((BD66_RS11250 or WP_000857257.1) and (WP_001209872.1 or BD66_RS11245)).
- FAD + Glycerol 3-phosphate => Dihydroxyacetone phosphate + FADH2 in the cytosol. glycerol 3 phosphate dehydrogenase FAD irreversible, encoded by (WP_001209872.1 or BD66_RS11245) or BD66_RS05590 or (WP_000857257.1 or BD66_RS11250) or WP_000448121.1.
- Glycerol + NADP+ <=> D-Glyceraldehyde + H+ + NADPH in the cytosol. Glycerol:NADP+ Oxidoreductase (EC 1.1.1.72), encoded by WP_001186359.1.
- CDP-1,2-ditetradecanoylglycerol + L-serine => CMP + H+ + phosphatidylserine (ditetradecanoyl, n-C14:0) in the cytosol. Phosphatidylserine syntase (n-C14:0) (EC 2.7.8.8), encoded by BD66_RS09510.
- H+ + phosphatidylserine (ditetradecanoyl, n-C14:0) => CO2 + phosphatidylethanolamine (ditetradecanoyl, n-C14:0) in the cytosol. Phosphatidylserine decarboxylase (n-C14:0) (EC 4.1.1.65), encoded by BD66_RS01370.
- N-Acyl-L-amino acid + H2O <=> R total + H+ + L-2-Amino acid in the cytosol. N-Acyl-L-amino-acid amidohydrolase, encoded by WP_001277793.1.
- 1,2-Diacyl-sn-glycerol (didodecanoyl, n-C12:0) + ATP => ADP + H+ + 1,2-didodecanoyl-sn-glycerol 3-phosphate in the cytosol. diacylglycerol kinase (n-C12:0) (EC 2.7.1.107), encoded by WP_000024297.1 or BD66_RS17420.
- 1,2-Diacyl-sn-glycerol (ditetradecanoyl, n-C14:0) + ATP => ADP + H+ + 1,2-ditetradecanoyl-sn-glycerol 3-phosphate in the cytosol. diacylglycerol kinase (n-C14:0) (EC 2.7.1.107), encoded by BD66_RS17420 or WP_000024297.1.
- 1,2-Diacyl-sn-glycerol (ditetradec-7-enoyl, n-C14:1) + ATP => ADP + H+ + 1,2-ditetradec-7-enoyl-sn-glycerol 3-phosphate in the cytosol. diacylglycerol kinase (n-C14:1) (EC 2.7.1.107), encoded by WP_000024297.1 or BD66_RS17420.
- 1,2-Diacyl-sn-glycerol (dihexadecanoyl, n-C16:0) + ATP => ADP + H+ + 1,2-dihexadecanoyl-sn-glycerol 3-phosphate in the cytosol. diacylglycerol kinase (n-C16:0) (EC 2.7.1.107), encoded by WP_000024297.1 or BD66_RS17420.
- 1,2-Diacyl-sn-glycerol (dihexadec-9-enoyl, n-C16:1) + ATP => ADP + H+ + 1,2-dihexadec-9-enoyl-sn-glycerol 3-phosphate in the cytosol. diacylglycerol kinase (n-C16:1) (EC 2.7.1.107), encoded by WP_000024297.1 or BD66_RS17420.
- 1,2-Diacyl-sn-glycerol (dioctadecanoyl, n-C18:0) + ATP => ADP + H+ + 1,2-dioctadecanoyl-sn-glycerol 3-phosphate in the cytosol. diacylglycerol kinase (n-C18:0) (EC 2.7.1.107), encoded by WP_000024297.1 or BD66_RS17420.
- 1,2-Diacyl-sn-glycerol (dioctadec-11-enoyl, n-C18:1) + ATP => ADP + H+ + 1,2-dioctadec-11-enoyl-sn-glycerol 3-phosphate in the cytosol. diacylglycerol kinase (n-C18:1) (EC 2.7.1.107), encoded by BD66_RS17420 or WP_000024297.1.
- (2-Aminoethyl)phosphonate + CTP + H+ => CMP-2-aminoethylphosphonate + Diphosphate in the cytosol. Ethanolamine-Phosphate Cytidylyltransferase (EC 2.7.7.14), encoded by BD66_RS19790.
- sn-Glycero-3-phosphocholine + H2O => Choline + Glycerol 3-phosphate + H+ in the cytosol. Glycerophosphodiester Phosphodiesterase (Glycerophosphocholine) (EC 3.1.4.2, 3.1.4.46), encoded by (WP_000073575.1 or WP_000779084.1 or BD66_RS05445) or BD66_RS11260.
- Choline + NADP+ <=> betaine aldehyde + H+ + NADPH in the cytosol. Choline dehydrogenase (NADP), encoded by BD66_RS00955 or BD66_RS21185 or BD66_RS04830 or BD66_RS04385 or BD66_RS15970.
- cholesterol + Phosphatidylcholine => lysophosphatidylcholine + cholesterol ester in the cytosol. Phosphatidylcholine:Sterol O-Acyltransferase (EC 2.3.1.43), encoded by WP_000118816.1 or BD66_RS19035.
- 2-Acyl-Sn-Glycero-3-Phosphocholine <=> lysophosphatidylcholine in the cytosol. Lysolecithin 2,3-acylmutase, encoded by BD66_RS06625 or WP_000071140.1.
- 1,2-Dianteisoheptadecanoyl-sn-glycerol + ATP => ADP + H+ + 1,2-dianteisoheptadecanoyl-sn-glycerol 3-phosphate (14-methyl-hexadecanoyl, anteiso-C17) in the cytosol. anteisoheptadecanoyl-Diacylglycerol kinase (EC 2.7.1.107), encoded by BD66_RS17420 or WP_000024297.1.
- 1,2-Dianteisopentadecanoyl-sn-glycerol + ATP => ADP + H+ + 1,2-dianteisopentadecanoyl-sn-glycerol 3-phosphate (12-methyl-tetradecanoyl, anteiso-C15) in the cytosol. anteisopentadecanoyl-Diacylglycerol kinase (EC 2.7.1.107), encoded by BD66_RS17420 or WP_000024297.1.
- 1,2-Diisoheptadecanoyl-sn-glycerol + ATP => ADP + H+ + 1,2-diisoheptadecanoyl-sn-glycerol 3-phosphate (15-methyl-hexadecanoyl, iso-C17) in the cytosol. isoheptadecanoyl-Diacylglycerol kinase (EC 2.7.1.107), encoded by BD66_RS17420 or WP_000024297.1.
- 1,2-Diisohexadecanoyl-sn-glycerol + ATP => ADP + H+ + 1,2-diisohexadecanoyl-sn-glycerol 3-phosphate (14-methyl-pentadecanoyl, iso-C16) in the cytosol. isohexadecanoyl-Diacylglycerol kinase (EC 2.7.1.107), encoded by WP_000024297.1 or BD66_RS17420.
- 1,2-Diisopentadecanoyl-sn-glycerol + ATP => ADP + H+ + 1,2-diisopentadecanoyl-sn-glycerol 3-phosphate (13-methyl-tetradecanoyl, iso-C15) in the cytosol. isopentadecanoyl-Diacylglycerol kinase (EC 2.7.1.107), encoded by WP_000024297.1 or BD66_RS17420.
- 1,2-Diisotetradecanoyl-sn-glycerol + ATP => ADP + H+ + 1,2-diisotetradecanoyl-sn-glycerol 3-phosphate (12-methyl-tridecanoyl, iso-C14) in the cytosol. isotetradecanoyl-Diacylglycerol kinase (EC 2.7.1.107), encoded by WP_000024297.1 or BD66_RS17420.
- 1-Acyl-sn-glycero-3-phosphoethanolamine (n-C12:0) + H2O => laurate + sn-Glycero-3-phosphoethanolamine + H+ in the cytosol. Lysophospholipase L1 (2-acylglycerophosphoethanolamine, n-C12:0) (EC 3.1.1.5), encoded by BD66_RS03090 or WP_000487652.1.
- sn-Glycero-3-phosphoethanolamine + H2O => Ethanolamine + Glycerol 3-phosphate + H+ in the cytosol. Glycerophosphodiester phosphodiesterase (Glycerophosphoethanolamine) (EC 3.1.4.46), encoded by (WP_000779084.1 or BD66_RS05445 or WP_000073575.1) or BD66_RS11260.
- 1-Acyl-sn-glycero-3-phosphoethanolamine (n-C14:0) + H2O => sn-Glycero-3-phosphoethanolamine + H+ + tetradecanoate (n-C14:0) in the cytosol. Lysophospholipase L1 (2-acylglycerophosphoethanolamine, n-C14:0) (EC 3.1.1.5), encoded by BD66_RS03090 or WP_000487652.1.
- 1-Acyl-sn-glycero-3-phosphoethanolamine (n-C14:1) + H2O => sn-Glycero-3-phosphoethanolamine + H+ + tetradecenoate (n-C14:1) in the cytosol. Lysophospholipase L1 (2-acylglycerophosphoethanolamine, n-C14:1) (EC 3.1.1.5), encoded by BD66_RS03090 or WP_000487652.1.
- 1-Acyl-sn-glycero-3-phosphoethanolamine (n-C16:0) + H2O => sn-Glycero-3-phosphoethanolamine + H+ + Hexadecanoate (n-C16:0) in the cytosol. Lysophospholipase L1 (2-acylglycerophosphoethanolamine, n-C16:0) (EC 3.1.1.5), encoded by BD66_RS03090 or WP_000487652.1.
- 1-Acyl-sn-glycero-3-phosphoethanolamine (n-C16:1) + H2O => sn-Glycero-3-phosphoethanolamine + H+ + Hexadecenoate (n-C16:1) in the cytosol. Lysophospholipase L1 (2-acylglycerophosphoethanolamine, n-C16:1) (EC 3.1.1.5), encoded by BD66_RS03090 or WP_000487652.1.
- 1-Acyl-sn-glycero-3-phosphoethanolamine (n-C18:0) + H2O => sn-Glycero-3-phosphoethanolamine + H+ + octadecanoate (n-C18:0) in the cytosol. Lysophospholipase L1 (2-acylglycerophosphoethanolamine, n-C18:0) (EC 3.1.1.5), encoded by WP_000487652.1 or BD66_RS03090.
- 1-Acyl-sn-glycero-3-phosphoethanolamine (n-C18:1) + H2O => sn-Glycero-3-phosphoethanolamine + H+ + octadecenoate (n-C18:1) in the cytosol. Lysophospholipase L1 (2-acylglycerophosphoethanolamine, n-C18:1) (EC 3.1.1.5), encoded by WP_000487652.1 or BD66_RS03090.
- 1-Acyl-sn-glycero-3-phosphoglycerol (n-C12:0) + H2O => laurate + Glycerophosphoglycerol + H+ in the cytosol. Lysophospholipase L1 (2-acylglycerophosphoglycerol, n-C12:0) (EC 3.1.1.5), encoded by WP_000487652.1 or BD66_RS03090.
- Glycerophosphoglycerol + H2O => Glycerol 3-phosphate + Glycerol + H+ in the cytosol. Glycerophosphodiester phosphodiesterase (Glycerophosphoglycerol) (EC 3.1.4.46), encoded by (BD66_RS05445 or WP_000779084.1 or WP_000073575.1) or BD66_RS11260.
- 1-Acyl-sn-glycero-3-phosphoglycerol (n-C14:0) + H2O => Glycerophosphoglycerol + H+ + tetradecanoate (n-C14:0) in the cytosol. Lysophospholipase L1 (2-acylglycerophosphoglycerol, n-C14:0) (EC 3.1.1.5), encoded by WP_000487652.1 or BD66_RS03090.
- 1-Acyl-sn-glycero-3-phosphoglycerol (n-C14:1) + H2O => Glycerophosphoglycerol + H+ + tetradecenoate (n-C14:1) in the cytosol. Lysophospholipase L1 (2-acylglycerophosphoglycerol, n-C14:1) (EC 3.1.1.5), encoded by BD66_RS03090 or WP_000487652.1.
- 1-Acyl-sn-glycero-3-phosphoglycerol (n-C16:0) + H2O => Glycerophosphoglycerol + H+ + Hexadecanoate (n-C16:0) in the cytosol. Lysophospholipase L1 (2-acylglycerophosphoglycerol, n-C16:0) (EC 3.1.1.5), encoded by WP_000487652.1 or BD66_RS03090.
- 1-Acyl-sn-glycero-3-phosphoglycerol (n-C16:1) + H2O => Glycerophosphoglycerol + H+ + Hexadecenoate (n-C16:1) in the cytosol. Lysophospholipase L1 (2-acylglycerophosphoglycerol, n-C16:1) (EC 3.1.1.5), encoded by WP_000487652.1 or BD66_RS03090.
- 1-Acyl-sn-glycero-3-phosphoglycerol (n-C18:0) + H2O => Glycerophosphoglycerol + H+ + octadecanoate (n-C18:0) in the cytosol. Lysophospholipase L1 (2-acylglycerophosphoglycerol, n-C18:0) (EC 3.1.1.5), encoded by BD66_RS03090 or WP_000487652.1.
- 1-Acyl-sn-glycero-3-phosphoglycerol (n-C18:1) + H2O => Glycerophosphoglycerol + H+ + octadecenoate (n-C18:1) in the cytosol. Lysophospholipase L1 (2-acylglycerophosphoglycerol, n-C18:1) (EC 3.1.1.5), encoded by WP_000487652.1 or BD66_RS03090.
- 2-dodecanoyl-sn-glycerol 3-phosphate + H2O => laurate + Glycerol 3-phosphate + 2 H+ in the cytosol. Lysophospholipase L2 (2-acylglycerophosphotidate, n-C12:0) (EC 3.1.1.5), encoded by WP_000487652.1 or BD66_RS03090.
- 2-tetradecanoyl-sn-glycerol 3-phosphate + H2O => Glycerol 3-phosphate + 2 H+ + tetradecanoate (n-C14:0) in the cytosol. Lysophospholipase L2 (2-acylglycerophosphotidate, n-C14:0) (EC 3.1.1.5), encoded by WP_000487652.1 or BD66_RS03090.
- 2-tetradec-7-enoyl-sn-glycerol 3-phosphate + H2O => Glycerol 3-phosphate + 2 H+ + tetradecenoate (n-C14:1) in the cytosol. Lysophospholipase L2 (2-acylglycerophosphotidate, n-C14:1) (EC 3.1.1.5), encoded by WP_000487652.1 or BD66_RS03090.
- 2-hexadecanoyl-sn-glycerol 3-phosphate + H2O => Glycerol 3-phosphate + 2 H+ + Hexadecanoate (n-C16:0) in the cytosol. Lysophospholipase L2 (2-acylglycerophosphotidate, n-C16:0) (EC 3.1.1.5), encoded by BD66_RS03090 or WP_000487652.1.
- 2-hexadec-9-enoyl-sn-glycerol 3-phosphate + H2O => Glycerol 3-phosphate + 2 H+ + Hexadecenoate (n-C16:1) in the cytosol. Lysophospholipase L2 (2-acylglycerophosphotidate, n-C16:1) (EC 3.1.1.5), encoded by WP_000487652.1 or BD66_RS03090.
- 2-octadecanoyl-sn-glycerol 3-phosphate + H2O => Glycerol 3-phosphate + 2 H+ + octadecanoate (n-C18:0) in the cytosol. Lysophospholipase L2 (2-acylglycerophosphotidate, n-C18:0) (EC 3.1.1.5), encoded by WP_000487652.1 or BD66_RS03090.
- 2-octadec-11-enoyl-sn-glycerol 3-phosphate + H2O => Glycerol 3-phosphate + 2 H+ + octadecenoate (n-C18:1) in the cytosol. Lysophospholipase L2 (2-acylglycerophosphotidate, n-C18:1) (EC 3.1.1.5), encoded by BD66_RS03090 or WP_000487652.1.
- 2-Acyl-sn-glycero-3-phosphoethanolamine (n-C12:0) + H2O => laurate + sn-Glycero-3-phosphoethanolamine + H+ in the cytosol. Lysophospholipase L2 (2-acylglycerophosphoethanolamine, n-C12:0) (EC 3.1.1.5), encoded by WP_000487652.1 or BD66_RS03090.
- 2-Acyl-sn-glycero-3-phosphoethanolamine (n-C14:0) + H2O => sn-Glycero-3-phosphoethanolamine + H+ + tetradecanoate (n-C14:0) in the cytosol. Lysophospholipase L2 (2-acylglycerophosphoethanolamine, n-C14:0) (EC 3.1.1.5), encoded by WP_000487652.1 or BD66_RS03090.
- 2-Acyl-sn-glycero-3-phosphoethanolamine (n-C14:1) + H2O => sn-Glycero-3-phosphoethanolamine + H+ + tetradecenoate (n-C14:1) in the cytosol. Lysophospholipase L2 (2-acylglycerophosphoethanolamine, n-C14:1) (EC 3.1.1.5), encoded by BD66_RS03090 or WP_000487652.1.
- 2-Acyl-sn-glycero-3-phosphoethanolamine (n-C16:0) + H2O => sn-Glycero-3-phosphoethanolamine + H+ + Hexadecanoate (n-C16:0) in the cytosol. Lysophospholipase L2 (2-acylglycerophosphoethanolamine, n-C16:0) (EC 3.1.1.5), encoded by BD66_RS03090 or WP_000487652.1.
- 2-Acyl-sn-glycero-3-phosphoethanolamine (n-C16:1) + H2O => sn-Glycero-3-phosphoethanolamine + H+ + Hexadecenoate (n-C16:1) in the cytosol. Lysophospholipase L2 (2-acylglycerophosphoethanolamine, n-C16:1) (EC 3.1.1.5), encoded by WP_000487652.1 or BD66_RS03090.
- 2-Acyl-sn-glycero-3-phosphoethanolamine (n-C18:0) + H2O => sn-Glycero-3-phosphoethanolamine + H+ + octadecanoate (n-C18:0) in the cytosol. Lysophospholipase L2 (2-acylglycerophosphoethanolamine, n-C18:0) (EC 3.1.1.5), encoded by BD66_RS03090 or WP_000487652.1.
- 2-Acyl-sn-glycero-3-phosphoethanolamine (n-C18:1) + H2O => sn-Glycero-3-phosphoethanolamine + H+ + octadecenoate (n-C18:1) in the cytosol. Lysophospholipase L2 (2-acylglycerophosphoethanolamine, n-C18:1) (EC 3.1.1.5), encoded by BD66_RS03090 or WP_000487652.1.
- 2-Acyl-sn-glycero-3-phosphoglycerol (n-C12:0) + H2O => laurate + Glycerophosphoglycerol + H+ in the cytosol. Lysophospholipase L2 (2-acylglycerophosphoglycerol, n-C12:0) (EC 3.1.1.5), encoded by WP_000487652.1 or BD66_RS03090.
- 2-Acyl-sn-glycero-3-phosphoglycerol (n-C14:0) + H2O => Glycerophosphoglycerol + H+ + tetradecanoate (n-C14:0) in the cytosol. Lysophospholipase L2 (2-acylglycerophosphoglycerol, n-C14:0) (EC 3.1.1.5), encoded by WP_000487652.1 or BD66_RS03090.
- 2-Acyl-sn-glycero-3-phosphoglycerol (n-C14:1) + H2O => Glycerophosphoglycerol + H+ + tetradecenoate (n-C14:1) in the cytosol. Lysophospholipase L2 (2-acylglycerophosphoglycerol, n-C14:1) (EC 3.1.1.5), encoded by BD66_RS03090 or WP_000487652.1.
- 2-Acyl-sn-glycero-3-phosphoglycerol (n-C16:0) + H2O => Glycerophosphoglycerol + H+ + Hexadecanoate (n-C16:0) in the cytosol. Lysophospholipase L2 (2-acylglycerophosphoglycerol, n-C16:0) (EC 3.1.1.5), encoded by WP_000487652.1 or BD66_RS03090.
- 2-Acyl-sn-glycero-3-phosphoglycerol (n-C16:1) + H2O => Glycerophosphoglycerol + H+ + Hexadecenoate (n-C16:1) in the cytosol. Lysophospholipase L2 (2-acylglycerophosphoglycerol, n-C16:1) (EC 3.1.1.5), encoded by BD66_RS03090 or WP_000487652.1.
- 2-Acyl-sn-glycero-3-phosphoglycerol (n-C18:0) + H2O => Glycerophosphoglycerol + H+ + octadecanoate (n-C18:0) in the cytosol. Lysophospholipase L2 (2-acylglycerophosphoglycerol, n-C18:0) (EC 3.1.1.5), encoded by WP_000487652.1 or BD66_RS03090.
- 2-Acyl-sn-glycero-3-phosphoglycerol (n-C18:1) + H2O => Glycerophosphoglycerol + H+ + octadecenoate (n-C18:1) in the cytosol. Lysophospholipase L2 (2-acylglycerophosphoglycerol, n-C18:1) (EC 3.1.1.5), encoded by WP_000487652.1 or BD66_RS03090.
- H2O + Serine phosphoethanolamine <=> O-phosphonatoethanaminium(1-) + H+ + L-serine in the cytosol. Serine-phosphoethanolamine ethanolaminephosphohydrolase, encoded by BD66_RS07375.
- CTP + O-phosphonatoethanaminium(1-) + H+ => CDP-ethanolamine(1-) + Diphosphate in the cytosol. Phosphoethanolamine Cytidyltransferase (EC 2.7.7.14), encoded by BD66_RS19790.
- 1-alkyl 2-acylglycerol + CDP-ethanolamine(1-) + H+ => 1-alkyl 2-acylglycerol 3-phosphoethanolamine + CMP + H2O in the cytosol. Alkyl Acylglycerol Phosphoethanolamine Transferase, encoded by WP_000964134.1 or BD66_RS22435.
- S-Adenosyl-L-methionine + O-phosphonatoethanaminium(1-) <=> N-methylethanolaminium phosphate(1-) + S-Adenosyl-L-homocysteine + H+ in the cytosol. S-Adenosyl-L-Methionine:Ethanolamine-Phosphate N-Methyltransferase (EC 2.1.1.103), encoded by WP_000139119.1.
- N-methylethanolaminium phosphate(1-) + CTP + H+ <=> CDP-N-methylethanolamine + Diphosphate in the cytosol. CTP:N-methylethanolamine-phosphate cytidylyltransferase, encoded by WP_000246158.1 or BD66_RS08885.